Fructose and mannose metabolism in Anaerostipes caccae
Subsystem of 105841.0 (lanl/friendlyNets), a genome-scale metabolic model of Anaerostipes caccae. It holds 7 reactions and 27 genes.
The model file names no subsystems; reactions are grouped by the subsystem or pathway that their identifiers have in BiGG, VMH, KEGG or MetaCyc, so a group may be only a fragment of its pathway.

1. Protein-N(pai)-phosphohistidine:sugar N(pai)-phosphotransferase, EC 2.7.1.69
   L-Sorbose + Protein N-pros-phosphohistidine <=> L-Sorbose 1P + Protein histidine  (cytosol)
   Genes: UBS42518.1 or UBS41388.1 or UBS42031.1 or UBS41400.1 or UBS41359.1 or UBS44253.1 or UBS44104.1 or UBS43902.1 or UBS42919.1 or UBS41303.1 or UBS41091.1 or UBS41303.1 or UBS42920.1 or UBS41091.1

2. rxn02313, EC 1.1.1.-
   NADPH + H+ + L-Sorbose 1P <=> NADP + Sorbitol 6-phosphate  (cytosol)
   Genes: UBS43727.1 or UBS42918.1 or UBS43577.1 or UBS43586.1

3. D-sorbitol-6-phosphate:NAD 2-oxidoreductase, EC 1.1.1.140
   Sorbitol 6-phosphate + NAD <=> NADH + H+ + D-fructose-6-phosphate  (cytosol)
   Genes: UBS42916.1 or UBS43830.1 or UBS42755.1 or UBS43836.1

4. ATP:D-fructose-1-phosphate 6-phosphotransferase, EC 2.7.1.56
   ATP + D-fructose-1-phosphate => ADP + H+ + D-fructose-1,6-bisphosphate  (cytosol)
   Genes: UBS42989.1 or UBS43992.1 or UBS41559.1

5. L-Fuculose-1-phosphate lactaldehyde-lyase, EC 4.1.2.17
   L-Fuculose1-phosphate <=> L-Lactaldehyde + Glycerone-phosphate  (cytosol)
   Genes: UBS42348.1

6. D-Fructose 1-phosphate D-glyceraldehyde-3-phosphate-lyase, EC 4.1.2.13
   D-fructose-1-phosphate <=> D-Glyceraldehyde + Glycerone-phosphate  (cytosol)
   Genes: UBS41282.1

7. D-Glucitol:NAD+ 2-oxidoreductase, EC 1.1.1.124, 1.1.1.138, 1.1.1.14
   Sorbitol + NAD <=> NADH + H+ + D-Fructose  (cytosol)
   Genes: UBS42033.1 or UBS44106.1

Genes: UBS42518.1, UBS41388.1, UBS42031.1, UBS41400.1, UBS41359.1, UBS44253.1, UBS44104.1, UBS43902.1, UBS42919.1, UBS41303.1, UBS41091.1, UBS42920.1, UBS42989.1, UBS43992.1, UBS41559.1, UBS42348.1, UBS42916.1, UBS43830.1, UBS42755.1, UBS43836.1, UBS43727.1, UBS42918.1, UBS43577.1, UBS43586.1, UBS41282.1, UBS42033.1, UBS44106.1